SRR9275541.asm1 (Gibbons-Lab/2021_microbiome_course_data): Transport, Inner Membrane (part 1 of 2)
Organism: an organism or community that the file does not name
220 reactions and 72 genes.
The model file names no subsystems; reactions are grouped by the subsystem or pathway that their identifiers have in BiGG, VMH, KEGG or MetaCyc, so a group may be only a fragment of its pathway.

1. 1,2 diacylglycerol transport via flipping (periplasm to cytoplasm, n-C12:0) (12DGR120tipp)
   1,2-Diacyl-sn-glycerol (didodecanoyl, n-C12:0) [periplasm] → 1,2-Diacyl-sn-glycerol (didodecanoyl, n-C12:0) [cytosol]
   MetaNetX MNXR94675

2. 1,2 diacylglycerol transport via flipping (periplasm to cytoplasm, n-C14:0) (12DGR140tipp)
   1,2-Diacyl-sn-glycerol (ditetradecanoyl, n-C14:0) [periplasm] → 1,2-Diacyl-sn-glycerol (ditetradecanoyl, n-C14:0) [cytosol]
   MetaNetX MNXR94676

3. 1,2 diacylglycerol transport via flipping (periplasm to cytoplasm, n-C14:1) (12DGR141tipp)
   1,2-Diacyl-sn-glycerol (ditetradec-7-enoyl, n-C14:1) [periplasm] → 1,2-Diacyl-sn-glycerol (ditetradec-7-enoyl, n-C14:1) [cytosol]
   MetaNetX MNXR94677

4. 1,2 diacylglycerol transport via flipping (periplasm to cytoplasm, n-C16:0) (12DGR160tipp)
   1,2-Diacyl-sn-glycerol (dihexadecanoyl, n-C16:0) [periplasm] → 1,2-Diacyl-sn-glycerol (dihexadecanoyl, n-C16:0) [cytosol]
   MetaNetX MNXR94678

5. 1,2 diacylglycerol transport via flipping (periplasm to cytoplasm, n-C16:1) (12DGR161tipp)
   1,2-Diacyl-sn-glycerol (dihexadec-9-enoyl, n-C16:1) [periplasm] → 1,2-Diacyl-sn-glycerol (dihexadec-9-enoyl, n-C16:1) [cytosol]
   MetaNetX MNXR94679

6. 1,2 diacylglycerol transport via flipping (periplasm to cytoplasm, n-C18:0) (12DGR180tipp)
   1,2-Diacyl-sn-glycerol (dioctadecanoyl, n-C18:0) [periplasm] → 1,2-Diacyl-sn-glycerol (dioctadecanoyl, n-C18:0) [cytosol]
   MetaNetX MNXR94680

7. 1,2 diacylglycerol transport via flipping (periplasm to cytoplasm, n-C18:1) (12DGR181tipp)
   1,2-Diacyl-sn-glycerol (dioctadec-11-enoyl, n-C18:1) [periplasm] → 1,2-Diacyl-sn-glycerol (dioctadec-11-enoyl, n-C18:1) [cytosol]
   MetaNetX MNXR94681

8. 2 5 diketo D gluconate transport via proton symport  reversible  periplasm (25DKGLCNt2rpp)
   2,5-diketo-D-gluconate [periplasm] + H+ [periplasm] → 2,5-diketo-D-gluconate [cytosol] + H+ [cytosol]

9. 2-Acyl-sn-glycero-3-phosphatidate (n-C14:1) transporter via facilitated diffusion (periplasm) (2AGPA141tipp)
   2-tetradec-7-enoyl-sn-glycerol 3-phosphate [periplasm] → 2-tetradec-7-enoyl-sn-glycerol 3-phosphate [cytosol]
   MetaNetX MNXR94745

10. 2-Acyl-sn-glycero-3-phosphoethanolamine (n-C12:0) transporter via facilitated diffusion (periplasm) (2AGPE120tipp)
   2-Acyl-sn-glycero-3-phosphoethanolamine (n-C12:0) [periplasm] → 2-Acyl-sn-glycero-3-phosphoethanolamine (n-C12:0) [cytosol]
   MetaNetX MNXR94750

11. 2-Acyl-sn-glycero-3-phosphoethanolamine (n-C14:0) transporter via facilitated diffusion (periplasm) (2AGPE140tipp)
   2-Acyl-sn-glycero-3-phosphoethanolamine (n-C14:0) [periplasm] → 2-Acyl-sn-glycero-3-phosphoethanolamine (n-C14:0) [cytosol]
   MetaNetX MNXR94751

12. 2-Acyl-sn-glycero-3-phosphoethanolamine (n-C14:1) transporter via facilitated diffusion (periplasm) (2AGPE141tipp)
   2-Acyl-sn-glycero-3-phosphoethanolamine (n-C14:1) [periplasm] → 2-Acyl-sn-glycero-3-phosphoethanolamine (n-C14:1) [cytosol]
   MetaNetX MNXR94752

13. 2-Acyl-sn-glycero-3-phosphoethanolamine (n-C16:1) transporter via facilitated diffusion (periplasm) (2AGPE161tipp)
   2-Acyl-sn-glycero-3-phosphoethanolamine (n-C16:1) [periplasm] → 2-Acyl-sn-glycero-3-phosphoethanolamine (n-C16:1) [cytosol]
   MetaNetX MNXR94754

14. 2-Acyl-sn-glycero-3-phosphoethanolamine (n-C18:1) transporter via facilitated diffusion (periplasm) (2AGPE181tipp)
   2-Acyl-sn-glycero-3-phosphoethanolamine (n-C18:1) [periplasm] → 2-Acyl-sn-glycero-3-phosphoethanolamine (n-C18:1) [cytosol]
   MetaNetX MNXR94756

15. 2-Acyl-sn-glycero-3-phosphoglycerol (n-C12:0) transporter via facilitated diffusion (periplasm) (2AGPG120tipp)
   2-Acyl-sn-glycero-3-phosphoglycerol (n-C12:0) [periplasm] → 2-Acyl-sn-glycero-3-phosphoglycerol (n-C12:0) [cytosol]
   MetaNetX MNXR94764

16. 2-Acyl-sn-glycero-3-phosphoglycerol (n-C14:0) transporter via facilitated diffusion (periplasm) (2AGPG140tipp)
   2-Acyl-sn-glycero-3-phosphoglycerol (n-C14:0) [periplasm] → 2-Acyl-sn-glycero-3-phosphoglycerol (n-C14:0) [cytosol]
   MetaNetX MNXR94765

17. 2-Acyl-sn-glycero-3-phosphoglycerol (n-C14:1) transporter via facilitated diffusion (periplasm) (2AGPG141tipp)
   2-Acyl-sn-glycero-3-phosphoglycerol (n-C14:1) [periplasm] → 2-Acyl-sn-glycero-3-phosphoglycerol (n-C14:1) [cytosol]
   MetaNetX MNXR94766

18. 2-Acyl-sn-glycero-3-phosphoglycerol (n-C16:0) transporter via facilitated diffusion (periplasm) (2AGPG160tipp)
   2-Acyl-sn-glycero-3-phosphoglycerol (n-C16:0) [periplasm] → 2-Acyl-sn-glycero-3-phosphoglycerol (n-C16:0) [cytosol]
   MetaNetX MNXR94767

19. 2-Acyl-sn-glycero-3-phosphoglycerol (n-C16:1) transporter via facilitated diffusion (periplasm) (2AGPG161tipp)
   2-Acyl-sn-glycero-3-phosphoglycerol (n-C16:1) [periplasm] → 2-Acyl-sn-glycero-3-phosphoglycerol (n-C16:1) [cytosol]
   MetaNetX MNXR94768

20. 2-Acyl-sn-glycero-3-phosphoglycerol (n-C18:0) transporter via facilitated diffusion (periplasm) (2AGPG180tipp)
   2-Acyl-sn-glycero-3-phosphoglycerol (n-C18:0) [periplasm] → 2-Acyl-sn-glycero-3-phosphoglycerol (n-C18:0) [cytosol]
   MetaNetX MNXR94769

21. 2-Acyl-sn-glycero-3-phosphoglycerol (n-C18:1) transporter via facilitated diffusion (periplasm) (2AGPG181tipp)
   2-Acyl-sn-glycero-3-phosphoglycerol (n-C18:1) [periplasm] → 2-Acyl-sn-glycero-3-phosphoglycerol (n-C18:1) [cytosol]
   MetaNetX MNXR94770

22. 2 ketogluconate transporter (2DHGLCNkt_tpp)
   2-Dehydro-D-gluconate [periplasm] + H+ [periplasm] → 2-Dehydro-D-gluconate [cytosol] + H+ [cytosol]
   MetaNetX MNXR94790

23. H+/Isovalerate symport (periplasm) (3MBt2pp)
   3-Methylbutanoic acid [periplasm] + H+ [periplasm] → 3-Methylbutanoic acid [cytosol] + H+ [cytosol]
   MetaNetX MNXR94916

24. 4-hydroxybenzoate transport out via antiporter (4HBZt3pp)
   4-Hydroxybenzoate [cytosol] + H+ [periplasm] → 4-Hydroxybenzoate [periplasm] + H+ [cytosol]
   Genes: k141_58_57

25. 4 Oxopentanoate transport via Na symport (4OXPTNtpp)
   4 Oxopentanoate [periplasm] + Sodium [periplasm] → 4 Oxopentanoate [cytosol] + Sodium [cytosol]

26. Acetaldehyde reversible transport (periplasm) (ACALDtpp)
   Acetaldehyde [periplasm] ⇌ Acetaldehyde [cytosol]
   Genes: none (spontaneous)
   MetaNetX MNXR95212

27. N-Acetyl-D-glucosamine transport via PEP:Pyr PTS  (periplasm) (ACGAptspp)
   N-Acetyl-D-glucosamine [periplasm] + Phosphoenolpyruvate [cytosol] → N-Acetyl-D-glucosamine 6-phosphate [cytosol] + Pyruvate [cytosol]
   Genes: k141_120_54
   MetaNetX MNXR95253

28. Acetate transport out via proton symport (periplasm) (ACt2ipp)
   Acetate [periplasm] + H+ [periplasm] → Acetate [cytosol] + H+ [cytosol]
   MetaNetX MNXR95429

29. Adenine transport via proton symport (reversible) (periplasm) (ADEt2rpp)
   Adenine [periplasm] + H+ [periplasm] → Adenine [cytosol] + H+ [cytosol]
   Genes: k141_153_68
   Rhea 28719, 28720; MetaNetX MNXR95446

30. Adenosine transport in via proton symport (periplasm) (ADNt2pp)
   Adenosine [periplasm] + H+ [periplasm] → Adenosine [cytosol] + H+ [cytosol]
   Genes: k141_164_22
   Rhea 29987, 29988; MetaNetX MNXR95461

31. AEP transport via ABC system periplasm (AEPabcpp)
   2-Aminoethylphosphonate [periplasm] + ATP [cytosol] + H2O [cytosol] → 2-Aminoethylphosphonate [cytosol] + ADP [cytosol] + H+ [cytosol] + Phosphate [cytosol]
   Genes: k141_29_7
   Rhea 32775, 32776; MetaNetX MNXR95498

32. D-alanyl-D-alanine (DalaDala) transport via ABC system (periplasm) (ALAALAabcpp)
   D-Alanyl-D-alanine [periplasm] + ATP [cytosol] + H2O [cytosol] → ADP [cytosol] + D-Alanyl-D-alanine [cytosol] + H+ [cytosol] + Phosphate [cytosol]
   MetaNetX MNXR95677

33. L-alanine transport via ABC system (periplasm) (ALAabcpp)
   L-Alanine [periplasm] + ATP [cytosol] + H2O [cytosol] → ADP [cytosol] + L-Alanine [cytosol] + H+ [cytosol] + Phosphate [cytosol]
   Genes: k141_29_9 or (k141_29_9 and k141_41_102)
   MetaNetX MNXR95703

34. L-alanine transport in via sodium symport (periplasm) (ALAt4pp)
   L-Alanine [periplasm] + Sodium [periplasm] → L-Alanine [cytosol] + Sodium [cytosol]
   Genes: k141_163_71
   Rhea 29283, 29284; MetaNetX MNXR95692

35. Ampicilin transport  periplasm (APCtpp)
   Ampicillin [periplasm] → Ampicillin [cytosol]

36. L-arginine transport via ABC system (periplasm) (ARGabcpp), EC 3.6.3.21
   L-Arginine [periplasm] + ATP [cytosol] + H2O [cytosol] → ADP [cytosol] + L-Arginine [cytosol] + H+ [cytosol] + Phosphate [cytosol]
   Genes: k141_158_12 or k141_164_26 or k141_29_7
   Rhea 29879, 29880; MetaNetX MNXR95952

37. Arsenate reversible transport via symport (periplasm) (ASO4rt2rpp)
   Arsenate [periplasm] + H+ [periplasm] → Arsenate [cytosol] + H+ [cytosol]
   Genes: k141_201_104
   MetaNetX MNXR96074

38. L-aspartate transport via ABC system (periplasm) (ASPabcpp), EC 3.6.3.21
   L-Aspartate [periplasm] + ATP [cytosol] + H2O [cytosol] → ADP [cytosol] + L-Aspartate [cytosol] + H+ [cytosol] + Phosphate [cytosol]
   Genes: k141_158_12 or k141_29_7 or k141_41_102
   Rhea 29039, 29040; MetaNetX MNXR96103

39. L-aspartate uptake via facillitated diffusion (ASPtpp)
   L-Aspartate [periplasm] ⇌ L-Aspartate [cytosol]
   Genes: k141_159_35

40. Succinate:aspartate antiporter (periplasm) (SUCASPtpp)
   L-Aspartate [periplasm] + Succinate [cytosol] ⇌ L-Aspartate [cytosol] + Succinate [periplasm]
   Genes: k141_201_24
   Rhea 29343, 29344; MetaNetX MNXR104611

41. Succinate transport via diffusion in (periplasm) (SUCCt1pp)
   Succinate [periplasm] ⇌ Succinate [cytosol]
   Genes: k141_159_35

42. Succinate:fumarate antiporter (periplasm) (SUCFUMtpp)
   Fumarate [periplasm] + Succinate [cytosol] ⇌ Fumarate [cytosol] + Succinate [periplasm]
   Genes: k141_201_24
   Rhea 29323, 29324; MetaNetX MNXR104633

43. Fumarate transport via diffusion in (periplasm) (FUMt1pp)
   Fumarate [periplasm] ⇌ Fumarate [cytosol]
   Genes: k141_159_35

44. Succintate transport via proton symport (3 H) (periplasm) (SUCCt2_3pp)
   3 H+ [periplasm] + Succinate [periplasm] → 3 H+ [cytosol] + Succinate [cytosol]
   Genes: k141_201_24
   MetaNetX MNXR104621

45. Succinate:malate antiporter (periplasm) (SUCMALtpp)
   L-Malate [periplasm] + Succinate [cytosol] ⇌ L-Malate [cytosol] + Succinate [periplasm]
   Genes: k141_201_24
   Rhea 29327, 29328; MetaNetX MNXR97456

46. Succinate:D-tartrate antiporter (periplasm) (SUCTARTtpp)
   Succinate [cytosol] + D-tartrate [periplasm] ⇌ Succinate [periplasm] + D-tartrate [cytosol]
   Genes: k141_201_24
   Rhea 34763, 34764; MetaNetX MNXR104642

47. D Tartrate facilitated transport periplasm (TARTRDtpp)
   D-tartrate [periplasm] ⇌ D-tartrate [cytosol]
   Genes: k141_29_27
   Rhea 35199, 35200; MetaNetX MNXR104722

48. L-asparate transport via proton symport (3 H) (periplasm) (ASPt2_3pp)
   L-Aspartate [periplasm] + 3 H+ [periplasm] → L-Aspartate [cytosol] + 3 H+ [cytosol]
   Genes: k141_201_24
   MetaNetX MNXR96105

49. Butyrate transport via proton symport, reversible (periplasm) (BUTt2rpp)
   Butyrate (n-C4:0) [periplasm] + H+ [periplasm] → Butyrate (n-C4:0) [cytosol] + H+ [cytosol]
   MetaNetX MNXR96353

50. Benzoate transport in via proton symport  2H (BZt2_pp)
   Benzoate [periplasm] + 2 H+ [periplasm] → Benzoate [cytosol] + 2 H+ [cytosol]

51. Calcium transport via ABC system (periplasm) (CA2abcpp), EC 3.6.3.8
   ATP [cytosol] + Calcium [periplasm] + H2O [cytosol] → ADP [cytosol] + Calcium [cytosol] + H+ [cytosol] + Phosphate [cytosol]
   Genes: k141_50_120
   Rhea 18105, 18106; MetaNetX MNXR96434

52. L-Cysteinylglycine (Cys-Gly) transport via ABC system (periplasm) (CGLYabcpp)
   ATP [cytosol] + Cys Gly [periplasm] + H2O [cytosol] → ADP [cytosol] + Cys Gly [cytosol] + H+ [cytosol] + Phosphate [cytosol]
   MetaNetX MNXR96656

53. Choline transport via ABC system (periplasm) (CHLabcpp)
   ATP [cytosol] + Choline [periplasm] + H2O [cytosol] → ADP [cytosol] + Choline [cytosol] + H+ [cytosol] + Phosphate [cytosol]
   Genes: k141_41_42 or (k141_41_42 and k141_41_43)
   Rhea 38715, 38716; MetaNetX MNXR96691

54. Chloramphenicol transport via diffusion  periplasm to cytosol (CMt2ppi)
   Chloramphenicol [periplasm] → Chloramphenicol [cytosol]

55. CO2 transporter via diffusion (periplasm) (CO2tpp)
   CO2 [periplasm] ⇌ CO2 [cytosol]
   Genes: none (spontaneous)
   MetaNetX MNXR96810

56. L-carnitine transport via ABC system (periplasm) (CRNabcpp)
   ATP [cytosol] + L-Carnitine [periplasm] + H2O [cytosol] → ADP [cytosol] + L-Carnitine [cytosol] + H+ [cytosol] + Phosphate [cytosol]
   Genes: k141_41_42 or (k141_41_42 and k141_41_43)
   Rhea 38719, 38720; MetaNetX MNXR96905

57. Crotonobetaine transport via ABC system (periplasm) (CTBTabcpp)
   ATP [cytosol] + Crotonobetaine [periplasm] + H2O [cytosol] → ADP [cytosol] + Crotonobetaine [cytosol] + H+ [cytosol] + Phosphate [cytosol]
   Genes: k141_41_42 and k141_41_43
   MetaNetX MNXR96938

58. Cronobetaine outward transport (H+ antiport) (CTBTt2rpp)
   Crotonobetaine [periplasm] + H+ [periplasm] ⇌ Crotonobetaine [cytosol] + H+ [cytosol]
   MetaNetX MNXR96939

59. Copper transport via ABC system (periplasm) (CUabcpp), EC 3.6.3.4
   ATP [cytosol] + Copper [periplasm] + H2O [cytosol] → ADP [cytosol] + Copper [cytosol] + H+ [cytosol] + Phosphate [cytosol]
   Genes: k141_159_72 or k141_52_71
   Rhea 10376, 10377; MetaNetX MNXR96952

60. Cytidine transport in via proton symport (periplasm) (CYTDt2pp)
   Cytidine [periplasm] + H+ [periplasm] → Cytidine [cytosol] + H+ [cytosol]
   Genes: k141_164_22
   Rhea 29983, 29984; MetaNetX MNXR97044

61. Co transport via diffusion (periplasm to cytosol) (Cotpp)
   Carbon monoxide [periplasm] ⇌ Carbon monoxide [cytosol]
   Genes: none (spontaneous)
   MetaNetX MNXR96863

62. Deoxyadenosine transport in via proton symport (periplasm) (DADNt2pp)
   Deoxyadenosine [periplasm] + H+ [periplasm] → Deoxyadenosine [cytosol] + H+ [cytosol]
   Genes: k141_164_22
   Rhea 29979, 29980; MetaNetX MNXR97080

63. D-alanine transport via ABC peptide transporter (DALAabcpp)
   D-Alanine [periplasm] + ATP [cytosol] + H2O [cytosol] → ADP [cytosol] + D-Alanine [cytosol] + H+ [cytosol] + Phosphate [cytosol]
   Genes: k141_163_19

64. Deoxycytidine transport in via proton symport (periplasm) (DCYTt2pp)
   Deoxycytidine [periplasm] + H+ [periplasm] → Deoxycytidine [cytosol] + H+ [cytosol]
   Genes: k141_164_22
   Rhea 29975, 29976; MetaNetX MNXR97209

65. Deoxyguanosine transport in via proton symport (periplasm) (DGSNt2pp)
   Deoxyguanosine [periplasm] + H+ [periplasm] → Deoxyguanosine [cytosol] + H+ [cytosol]
   Genes: k141_164_22
   MetaNetX MNXR97325

66. Deoxyinosine transport in via proton symport (periplasm) (DINSt2pp)
   Deoxyinosine [periplasm] + H+ [periplasm] → Deoxyinosine [cytosol] + H+ [cytosol]
   Genes: k141_164_22
   Rhea 29971, 29972; MetaNetX MNXR97465

67. Deoxy D ribose transport via proton symport periplasm (DRIBtpp)
   Deoxyribose [periplasm] + H+ [periplasm] → Deoxyribose [cytosol] + H+ [cytosol]
   Genes: k141_68_31
   MetaNetX MNXR97784

68. Deoxyuridine transport in via proton symport (periplasm) (DURIt2pp)
   Deoxyuridine [periplasm] + H+ [periplasm] → Deoxyuridine [cytosol] + H+ [cytosol]
   Genes: k141_164_22
   Rhea 29967, 29968; MetaNetX MNXR97820

69. 1-deoxy-d-xyluose transport (DXYLUDtpp)
   1-deoxy-D-xylulose [periplasm] + H+ [periplasm] → 1-deoxy-D-xylulose [cytosol] + H+ [cytosol]
   MetaNetX MNXR97834

70. D-lactate transport via proton symport (periplasm) (D_LACt2pp)
   H+ [periplasm] + D-Lactate [periplasm] → H+ [cytosol] + D-Lactate [cytosol]
   Genes: k141_201_99
   MetaNetX MNXR97838

71. Ethanolamine transport in via proton symport (ETHAt2pp)
   Ethanolamine [periplasm] + H+ [periplasm] → Ethanolamine [cytosol] + H+ [cytosol]
   Genes: k141_79_182
   MetaNetX MNXR97975

72. Ethanol reversible transport via diffusion (periplasm) (ETOHtrpp)
   Ethanol [periplasm] ⇌ Ethanol [cytosol]
   Genes: none (spontaneous)
   Rhea 35267, 35268; MetaNetX MNXR97980

73. Fatty-acid--CoA ligase (pentanoate / valerate transport via vectoral Co-A coupling) (FACOAL50t2pp)
   ATP [cytosol] + CoA [cytosol] + H+ [periplasm] + Pentanoate [periplasm] → AMP [cytosol] + H+ [cytosol] + Diphosphate [cytosol] + Pentanoyl-CoA [cytosol]
   Genes: k141_199_9 or k141_201_91
   MetaNetX MNXR99203

74. Formaldehyde transport via diffusion (periplasm) (FALDtpp)
   Formaldehyde [periplasm] ⇌ Formaldehyde [cytosol]
   Genes: none (spontaneous)
   MetaNetX MNXR99238

75. Iron (III) transport via ABC system (GTP) (periplasm) (FE3Gabcpp)
   Iron (Fe3+) [periplasm] + GTP [cytosol] + H2O [cytosol] → Iron (Fe3+) [cytosol] + GDP [cytosol] + H+ [cytosol] + Phosphate [cytosol]
   Genes: k141_105_72
   MetaNetX MNXR99513

76. Enterochelin transport2 via ABC system periplasm (FEENTER2tpp)
   ATP [cytosol] + Enterochelin [cytosol] + H2O [cytosol] → ADP [cytosol] + Enterochelin [periplasm] + H+ [cytosol] + Phosphate [cytosol]
   Genes: k141_159_106
   MetaNetX MNXR99542

77. Fructose transport via PEP:Pyr PTS (f6p generating) (periplasm) (FRUpts2pp)
   D-Fructose [periplasm] + Phosphoenolpyruvate [cytosol] → D-Fructose 6-phosphate [cytosol] + Pyruvate [cytosol]
   Genes: k141_120_54
   MetaNetX MNXR99662

78. D-fructose transport via PEP:Pyr PTS (periplasm) (FRUptspp)
   D-Fructose [periplasm] + Phosphoenolpyruvate [cytosol] → D-Fructose 1-phosphate [cytosol] + Pyruvate [cytosol]
   Genes: k141_120_54
   MetaNetX MNXR99661

79. L-fucose transport via proton symport (periplasm) (FUCtpp)
   L-Fucose [periplasm] + H+ [periplasm] → L-Fucose [cytosol] + H+ [cytosol]
   Genes: k141_171_11
   MetaNetX MNXR99703

80. Fumarate transport via proton symport (3 H) (periplasm) (FUMt2_3pp)
   Fumarate [periplasm] + 3 H+ [periplasm] → Fumarate [cytosol] + 3 H+ [cytosol]
   Genes: k141_201_24
   MetaNetX MNXR99712

81. D-galactarte transport via proton symport, reversible (periplasm) (GALCTt2rpp)
   D-Galactarate [periplasm] + H+ [periplasm] → D-Galactarate [cytosol] + H+ [cytosol]
   Genes: k141_9_3
   MetaNetX MNXR99962

82. D-galactose transport via ABC system (periplasm) (GALabcpp), EC 3.6.3.17
   ATP [cytosol] + D-Galactose [periplasm] + H2O [cytosol] → ADP [cytosol] + D-Galactose [cytosol] + H+ [cytosol] + Phosphate [cytosol]
   Genes: k141_116_11
   MetaNetX MNXR100023

83. D-glucose transport via ABC system (periplasm) (GLCabcpp), EC 3.6.3.17
   ATP [cytosol] + D-Glucose [periplasm] + H2O [cytosol] → ADP [cytosol] + D-Glucose [cytosol] + H+ [cytosol] + Phosphate [cytosol]
   Genes: k141_116_11 or k141_164_26
   MetaNetX MNXR100236

84. D-glucose transport via PEP:Pyr PTS (periplasm) (GLCptspp)
   D-Glucose [periplasm] + Phosphoenolpyruvate [cytosol] → D-Glucose 6-phosphate [cytosol] + Pyruvate [cytosol]
   Genes: k141_120_54
   MetaNetX MNXR100237

85. D-glucose transport in via proton symport (periplasm) (GLCt2pp)
   D-Glucose [periplasm] + H+ [periplasm] → D-Glucose [cytosol] + H+ [cytosol]
   Genes: k141_9_47
   MetaNetX MNXR100238

86. L-glutamine transport via ABC system (periplasm) (GLNabcpp), EC 3.6.3.21
   ATP [cytosol] + L-Glutamine [periplasm] + H2O [cytosol] → ADP [cytosol] + L-Glutamine [cytosol] + H+ [cytosol] + Phosphate [cytosol]
   Genes: k141_151_31 or k141_158_12
   Rhea 29895, 29896; MetaNetX MNXR100258

87. 4-aminobutyrate/glutamate antiport (periplasm) (GLUABUTt7pp)
   4-Aminobutanoate [cytosol] + L-Glutamate [periplasm] ⇌ 4-Aminobutanoate [periplasm] + L-Glutamate [cytosol]
   Genes: k141_158_57
   Rhea 28919, 28920; MetaNetX MNXR100276

88. L-glutamate transport via ABC system (periplasm) (GLUabcpp), EC 3.6.3.21
   ATP [cytosol] + L-Glutamate [periplasm] + H2O [cytosol] → ADP [cytosol] + L-Glutamate [cytosol] + H+ [cytosol] + Phosphate [cytosol]
   Genes: k141_158_12 or k141_29_7 or k141_41_102
   Rhea 29035, 29036; MetaNetX MNXR100299

89. Glycolate transport via proton symport, reversible (periplasm) (GLYCLTt2rpp)
   Glycolate [periplasm] + H+ [periplasm] → Glycolate [cytosol] + H+ [cytosol]
   Genes: k141_201_99
   Rhea 29411, 29412; MetaNetX MNXR100334

90. Glycerol transport via channel (periplasm) (GLYCtpp)
   Glycerol [cytosol] ⇌ Glycerol [periplasm]
   Genes: none (spontaneous)
   Rhea 29675, 29676; MetaNetX MNXR100343

91. Glutathione export via ABC system (cytoplasm to periplasm) (GTHRDabc2pp)
   ATP [cytosol] + Reduced glutathione [cytosol] + H2O [cytosol] → ADP [cytosol] + Reduced glutathione [periplasm] + H+ [cytosol] + Phosphate [cytosol]
   Genes: k141_12_61 or k141_159_106 or (k141_12_61 and k141_159_106) or (k141_12_61 and k141_169_21)
   Rhea 29787, 29788; MetaNetX MNXR100447

92. Guanine transport in via proton symport (periplasm) (GUAt2pp)
   Guanine [periplasm] + H+ [periplasm] → Guanine [cytosol] + H+ [cytosol]
   Genes: k141_153_68
   MetaNetX MNXR100466

93. Guanine transport via diffusion (periplasm) (GUAtpp)
   Guanine [periplasm] ⇌ Guanine [cytosol]
   Genes: k141_153_68
   MetaNetX MNXR100465

94. H2O transport via diffusion (periplasm) (H2Otpp)
   H2O [periplasm] ⇌ H2O [cytosol]
   Genes: none (spontaneous)
   Rhea 29667, 29668; MetaNetX MNXR98641

95. Hydrogen transport diffusion (periplasm) (H2tpp)
   Hydrogen [periplasm] ⇌ Hydrogen [cytosol]
   Genes: none (spontaneous)
   MetaNetX MNXR100495

96. Mercury  Hg2  transport via diffusion  periplasm to cytoplasm (HG2tppi)
   Mercury charged 2 [periplasm] → Mercury charged 2 [cytosol]

97. L-histidine transport via ABC system (periplasm) (HISabcpp), EC 3.6.3.21
   ATP [cytosol] + H2O [cytosol] + L-Histidine [periplasm] → ADP [cytosol] + H+ [cytosol] + L-Histidine [cytosol] + Phosphate [cytosol]
   Genes: k141_29_7 or k141_29_9
   Rhea 29891, 29892; MetaNetX MNXR100644

98. L-isoleucine transport via ABC system (periplasm) (ILEabcpp)
   ATP [cytosol] + H2O [cytosol] + L-Isoleucine [periplasm] → ADP [cytosol] + H+ [cytosol] + L-Isoleucine [cytosol] + Phosphate [cytosol]
   Genes: k141_163_19 or k141_29_7 or k141_29_9 or (k141_158_134 and k141_29_9) or (k141_29_9 and k141_41_102)
   Rhea 29819, 29820; MetaNetX MNXR100821

99. Indole transport via proton symport, irreversible (periplasm) (INDOLEt2pp)
   H+ [periplasm] + Indole [periplasm] → H+ [cytosol] + Indole [cytosol]
   Genes: k141_113_15 or (k141_113_15 and k141_114_11)
   Rhea 29227, 29228; MetaNetX MNXR100835

100. Inosine transport in via proton symport (periplasm) (INSt2pp)
   H+ [periplasm] + Inosine [periplasm] → H+ [cytosol] + Inosine [cytosol]
   Genes: k141_164_22
   Rhea 29963, 29964; MetaNetX MNXR100850

101. L-alanyl-L-glutamate transport in via proton symport (periplasm) (LALALGLUtpp)
   L-alanine-L-glutamate [periplasm] + H+ [periplasm] → L-alanine-L-glutamate [cytosol] + H+ [cytosol]
   Rhea 35131, 35132; MetaNetX MNXR101006

102. L-leucine transport via ABC system (periplasm) (LEUabcpp)
   ATP [cytosol] + H2O [cytosol] + L-Leucine [periplasm] → ADP [cytosol] + H+ [cytosol] + L-Leucine [cytosol] + Phosphate [cytosol]
   Genes: k141_163_19 or k141_29_7 or k141_29_9 or (k141_158_134 and k141_29_9) or (k141_29_9 and k141_41_102)
   Rhea 29807, 29808; MetaNetX MNXR101054

103. L-Lyxose transport via proton symport (periplasm) (LYXt2pp)
   H+ [periplasm] + L-Lyxose [periplasm] → H+ [cytosol] + L-Lyxose [cytosol]
   Genes: k141_199_32
   MetaNetX MNXR101271

104. L-lactate reversible transport via proton symport (periplasm) (L_LACt2rpp)
   H+ [periplasm] + L-Lactate [periplasm] → H+ [cytosol] + L-Lactate [cytosol]
   Genes: k141_201_99
   Rhea 29415, 29416; MetaNetX MNXR101277

105. Maltose transport via PEP:Pyr PTS (periplasm) (MALTptspp)
   Maltose [periplasm] + Phosphoenolpyruvate [cytosol] → Maltose 6'-phosphate [cytosol] + Pyruvate [cytosol]
   Genes: k141_120_54
   MetaNetX MNXR101363

106. Malate transport via proton symport (3 H) (periplasm) (MALt2_3pp)
   3 H+ [periplasm] + L-Malate [periplasm] → 3 H+ [cytosol] + L-Malate [cytosol]
   Genes: k141_201_24
   MetaNetX MNXR101371

107. D-mannose transport via PEP:Pyr PTS (periplasm) (MANptspp)
   D-Mannose [periplasm] + Phosphoenolpyruvate [cytosol] → D-Mannose 6-phosphate [cytosol] + Pyruvate [cytosol]
   Genes: k141_120_54
   MetaNetX MNXR101401

108. Cytosine transport in via proton symport  periplasm (MCSNtpp)
   5-Methylcytosine [periplasm] + H+ [periplasm] → 5-Methylcytosine [cytosol] + H+ [cytosol]

109. Melibiose transport in via symport (periplasm) (MELIBt2pp)
   H+ [periplasm] + Melibiose [periplasm] → H+ [cytosol] + Melibiose [cytosol]
   Genes: k141_18_73
   MetaNetX MNXR138587

110. Methanol reversible transport via diffusion (periplasm) (MEOHtrpp)
   Methanol [periplasm] ⇌ Methanol [cytosol]
   Genes: none (spontaneous)
   Rhea 34871, 34872; MetaNetX MNXR101464

111. 1-O-methyl-Beta-D-glucuronate transport via proton symport (periplasm) (METGLCURt2pp)
   H+ [periplasm] + 1-O-methyl-Beta-D-glucuronate [periplasm] → H+ [cytosol] + 1-O-methyl-Beta-D-glucuronate [cytosol]
   Genes: k141_18_73

112. L-methionine transport via ABC system (periplasm) (METabcpp)
   ATP [cytosol] + H2O [cytosol] + L-Methionine [periplasm] → ADP [cytosol] + H+ [cytosol] + L-Methionine [cytosol] + Phosphate [cytosol]
   Genes: k141_151_22 or k141_185_10 or k141_29_7 or k141_86_33 or (k141_151_22 and k141_16_14) or (k141_16_14 and k141_185_10)
   Rhea 29779, 29780; MetaNetX MNXR101489

113. Magnesium transport in via proton symport (periplasm) (MGt2pp)
   H+ [periplasm] + Magnesium [periplasm] → H+ [cytosol] + Magnesium [cytosol]
   Genes: k141_201_109
   MetaNetX MNXR101553

114. Methanesulfonate transport via ABC system (periplasm) (MSO3abcpp)
   ATP [cytosol] + H2O [cytosol] + Methanesulfonate [periplasm] → ADP [cytosol] + H+ [cytosol] + Methanesulfonate [cytosol] + Phosphate [cytosol]
   Genes: k141_201_28
   MetaNetX MNXR101741

115. Passive diffusion (M_XYLtpp)
   M-Xylene [periplasm] ⇌ M-Xylene [cytosol]
   MetaNetX MNXR101794

116. Nitrogen exchange, diffusion (periplasm) (N2trpp)
   Nitrogen [periplasm] ⇌ Nitrogen [cytosol]
   MetaNetX MNXR101799

117. Ammonia transport out via proton antiport (NH4t3pp)
   H+ [periplasm] + Ammonium [cytosol] → H+ [cytosol] + Ammonium [periplasm]
   Genes: k141_201_68

118. Nitrate transport via ABC system (periplasm) (NO3abcpp), EC 3.6.3.26
   ATP [cytosol] + H2O [cytosol] + Nitrate [periplasm] → ADP [cytosol] + H+ [cytosol] + Nitrate [cytosol] + Phosphate [cytosol]
   Genes: k141_107_95 or k141_163_40
   Rhea 13181, 13182; MetaNetX MNXR101991

119. Ornithine transport via ABC system (periplasm) (ORNabcpp), EC 3.6.3.21
   ATP [cytosol] + H2O [cytosol] + Ornithine [periplasm] → ADP [cytosol] + H+ [cytosol] + Ornithine [cytosol] + Phosphate [cytosol]
   Genes: k141_164_26 or k141_68_42
   Rhea 29883, 29884; MetaNetX MNXR102222